AGORA2 Escherichia coli DEC15A, a genome-scale metabolic model of Escherichia coli DEC15A: subsystems with one or two reactions

Zeatin biosynthesis
- ATP + Dimethylallyl diphosphate + H+ <-> Isopentenyladenosine-5-triphosphate + Diphosphate in the cytosol. 2-Isopentenyl-diphosphate:ATP delta2-isopentenyltransferase, encoded by WP_000764731.1 or BC78_RS06400.
- ADP + Dimethylallyl diphosphate + H+ <-> Isopnetenyladenosine-5-diphosphate + Diphosphate in the cytosol. 2-Isopentenyl-diphosphate:ADP delta2-isopentenyltransferase, encoded by WP_000764731.1 or BC78_RS06400.

Toluene degradation
- (Hydroxymethylphenyl)succinyl-CoA + NAD+ <-> Benzoylsuccinyl-CoA + H+ + NADH in the cytosol. (3S)-3-Hydroxyacyl-CoA:NAD+ oxidoreductase, encoded by BC78_RS04000.
- 4-Methylmuconolactone <-> 3-Methylmuconolactone in the cytosol. 4-Carboxymethyl-4-methylbut-2-en-1,4-olide methylmutase, encoded by WP_001295318.1.

Carbon fixation pathways in prokaryotes
- 3-hydroxypropanoyl-CoA(4-) <-> H2O + acryloyl-CoA(4-) in the cytosol. 3-Hydroxypropionyl-CoA hydro-lyase, encoded by BC78_RS04000 or (WP_001069467.1 or BC78_RS13475).

Glycine, serine and threonine metabolism
- 2-Aminobut-2-enoate + H2O <-> 2-Oxobutanoate + Ammonium in the cytosol. 2-Aminobut-2-enoate aminohydrolase (spontaneous), encoded by BC78_RS12630.

Atrazine degradation
- Biuret + H2O <-> Allophanate + Ammonium in the cytosol. biuret amidohydrolase, encoded by WP_000114984.1 or BC78_RS05895.
- Biuret + H2O + H+ <-> CO2 + Ammonium + Urea in the cytosol. Biuret amidohydrolase, encoded by BC78_RS05895 or WP_000114984.1.

Transport, extracellular
- Benzamide [extracellular space] <-> Benzamide [periplasm]. Benzamide diffusion extracellular to periplasm, no gene assigned.

C5-branched dibasic acid metabolism
- (3S)-Citryl-CoA <-> Acetyl-CoA + H+ + Oxaloacetate in the cytosol. (3S)-citryl-CoA oxaloacetate-lyase (acetyl-CoA-forming), encoded by WP_000478706.1 or BC78_RS18090.

Oxidative phosphorylation
- 2 Ferrocytochrome C + Hydrogen peroxide + 2 H+ -> 2 Ferricytochrome c + 2 H2O in the cytosol. Cytochrome c peroxidase (EC 1.11.1.5), encoded by WP_000784821.1.
- H2O + Diphosphate -> H+ + 2 phosphate in the cytosol. Inorganic Diphosphatase (EC 3.6.1.1), encoded by BC78_RS00740 or WP_000055075.1.

Biosynthesis of siderophore group nonribosomal peptides
- H2O + Isochorismate -> 2,3-Dihydro-2,3-dihydroxybenzoate + Pyruvate in the cytosol. isochorismatase (EC 3.3.2.1), encoded by BC78_RS21035.
- 2,3-Dihydro-2,3-dihydroxybenzoate + NAD+ <-> 2,3-Dihydroxybenzoate + H+ + NADH in the cytosol. 2,3-dihydro-2,3-dihydroxybenzoate dehydrogenase (EC 1.3.1.28), encoded by BC78_RS21030.

Polyketide sugar unit biosynthesis
- CDP-4-dehydro-3-6-dideoxy-D-glucose + H2O + NAD+ <-> CDP-4-dehydro-6-deoxy-D-glucose + H+ + NADH in the cytosol. CDP-4-dehydro-3,6-dideoxy-D-glucose:NAD+ 3-oxydoreductase, encoded by WP_000667063.1.
- CDP-4-dehydro-3-6-dideoxy-D-glucose + H2O + NADP+ <-> CDP-4-dehydro-6-deoxy-D-glucose + H+ + NADPH in the cytosol. CDP-4-dehydro-3,6-dideoxy-D-glucose:NADP+ 3-oxydoreductase, encoded by WP_000667063.1.

Nicotine degradation
- 2,3-Dimethylmalate <-> Propionate + Pyruvate in the cytosol. 2,3-Dimethylmalate pyruvate-lyase, encoded by WP_000639996.1.

Primary amine metabolism
- FAD + H2O + trimethylamine -> FADH2 + H+ + Trimethylamine N-oxide in the cytosol. NADH:trimethylamine-N-oxide oxidoreductase, irreversible, encoded by BC78_RS17365 or BC78_RS13085.
- 2 H+ + NADH + Trimethylamine N-oxide -> H2O + NAD+ + trimethylamine in the cytosol. NADH:trimethylamine-N-oxide oxidorductase, irreversible, encoded by BC78_RS13085 or BC78_RS17365.

Diterpenoid biosynthesis
- 2-Oxoglutarate + Gibberellin A9 + O2 <-> CO2 + Gibberellin A4 + Succinate in the cytosol. (Gibberellin-9),2-oxoglutarate:oxygen oxidoreductase (3beta-hydroxylating), encoded by WP_000004044.1.
- 2-Oxoglutarate + Gibberellin 20 + O2 -> CO2 + Gibberellin 1 + Succinate in the cytosol. (Gibberellin-20),2-oxoglutarate:oxygen oxidoreductase (3beta-hydroxylating), encoded by WP_000004044.1.

Heparan sulfate degradation
- H2O + Lactulose -> D-Fructose + D-Galactose in the cytosol. B-galactosidase (Lactulose), encoded by 868206.3.348_12.peg.

tRNA Charging
- L-Glutamyl-tRNA(Glu) + H+ + NADPH -> L-Glutamate 1-semialdehyde + NADP+ + tRNA (Glu) in the cytosol. glutamyl-tRNA reductase (EC 1.2.1.70), encoded by BC78_RS16785 or WP_000173200.1.
- ATP + L-glutamate + tRNA (Glu) -> AMP + L-Glutamyl-tRNA(Glu) + Diphosphate in the cytosol. Glutamyl-tRNA synthetase (EC 6.1.1.17), encoded by BC78_RS10175.

Glycosphingolipid metabolism
- gibberellin A1(1-) + H2O -> GA2 + D-Galactose in the cytosol. Beta-Galactosidase (EC 3.2.1.23), encoded by BC78_RS22125.

Arachidonic acid metabolism
- 5(S)-HPETE(1-) + 2 Reduced glutathione -> 5(S)-HETE + Oxidized glutathione + H2O in the cytosol. Glutathione Peroxidase (EC 1.11.1.9), encoded by WP_001154187.1 or BC78_RS14125.

Bile acid synthesis
- 3a,7a-Dihydroxy-5b-24-oxocholestanoyl-CoA + CoA -> chenodeoxycholoyl coenzyme a + Propanoyl-CoA in the cytosol. Propanoyl Coenzyme A C-Acyltransferase cytosolic, encoded by BC78_RS22135 or WP_001342766.1.
- NAD+ + 5beta-cholestane-3alpha,7alpha,26-triol <-> H+ + NADH + 3alpha,7alpha-dihydroxy-5beta-cholestan-26-al in the cytosol. Alcohol Dehydrogenase Bile Acid Biosynthesis, encoded by BC78_RS15495 or BC78_RS22230 or WP_000737352.1 or BC78_RS02545 or BC78_RS16645 or WP_001443420.1 or BC78_RS00560.

Taurine and hypotaurine metabolism
- L-cysteate(1-) + H+ -> CO2 + Taurine in the cytosol. 3-Sulfoalanine Carboxy-Lyase (EC 4.1.1.15, 4.1.1.29), encoded by WP_001295380.1 or WP_000978649.1.
- L-arginine + Taurine <-> Ornithine + Taurocyamine in the cytosol. L-arginine:taurine amidinotransferase, encoded by BC78_RS23715 or WP_000130189.1 or BC78_RS09920 or BC78_RS19895.

Histone phosphorylation
- Protein serine <-> [Protein]-D-serine in the cytosol. [Protein]-L-serine epimerase, encoded by BC78_RS02055 or WP_000201827.1.
- ATP + Protein histidine -> ADP + H+ + Protein N-pros-phosphohistidine in the cytosol. ATP:protein-L-histidine N(pi)-phosphotransferase, encoded by BC78_RS10740 or WP_000095697.1 or BC78_RS06725.

Limonene and pinene degradation
- cis-2-Methyl-5-isopropylhexa-2,5-dienal + H2O + NAD+ <-> cis-2-Methyl-5-isopropylhexa-2,5-dienoic acid + 2 H+ + NADH in the cytosol. cis-2-Methyl-5-isopropylhexa-2,5-dienal dehydrogenase, encoded by WP_001289165.1 or BC78_RS05225 or WP_000799956.1.
- H2O + NAD+ + trans-2-Methyl-5-isopropylhexa-2,5-dienal <-> 2 H+ + NADH + trans-2-Methyl-5-isopropylhexa-2,5-dienoic acid in the cytosol. trans-2-Methyl-5-isopropylhexa-2,5-dienal dehydrogenase, encoded by WP_000799956.1 or BC78_RS05225 or WP_001289165.1.

Naphthalene degradation
- 2-Methylnaphthalene + Fumarate -> Naphthyl-2-methyl-succinic acid in the cytosol. Spore photoproduct lyase (EC 4.1.99.-), encoded by WP_001076997.1.
- Naphthyl-2-methyl-succinic acid + Succinyl-CoA <-> Naphthyl-2-methyl-succinyl-CoA + Succinate in the cytosol. Acetyl-CoA:acetoacetyl-CoA transferase, alpha subunit (EC 2.8.3.8) (EC 2.8.3.-), encoded by BC78_RS14215 and BC78_RS14215.

D-Arginine and D-ornithine metabolism
- Ornithine <-> D-ornithinium(1+) in the cytosol. Ornithine racemase, encoded by BC78_RS04000.

Cyanoamino acid metabolism
- (Z)-Phenylacetaldehyde oxime <-> Benzyl cyanide + H2O in the cytosol. (Z)-phenylacetaldehyde-oxime hydro-lyase, encoded by BC78_RS01615 or WP_000197840.1 or WP_001147334.1 or BC78_RS16885.

CoA catabolism
- H2O + pantetheine -> cysteaminium + (R)-Pantothenate in the cytosol. (R)-Pantetheine Amidohydrolase (EC 3.5.1.92), encoded by WP_000368531.1 or BC78_RS13965.
- N-[(R)-pantothenoyl]-L-cysteinate + ATP <-> N-((R)-4-Phosphopantothenoyl)-L-cysteine + ADP + H+ in the cytosol. ATP:Pantothenate 4-Phosphotransferase (EC 2.7.1.33), encoded by BC78_RS23770.

Lipoate metabolism
- ATP + Lipoate <-> lipoyl-AMP(1-) + Diphosphate in the cytosol. RE1944 (EC 2.3.1.65), encoded by BC78_RS00125 or BC78_RS00120.

Phosphatidylinositol phosphate metabolism
- H2O + 1-phosphatidyl-1D-myo-inositol 3-phosphate(3-) <-> 1-phosphatidyl-1D-myo-inositol(1-) + phosphate in the cytosol. RE3270C, encoded by WP_001441274.1.

Carbon fixation in photosynthetic organisms
- H2O + Sedoheptulose 1,7-bisphosphate -> phosphate + Sedoheptulose 7-phosphate in the cytosol. Sedoheptulose 1,7-bisphosphate 1-phosphohydrolase, encoded by BC78_RS11950.

Isoquinoline alkaloid biosynthesis
- S-Adenosyl-L-methionine + Phospholipid olefinic fatty acid <-> S-Adenosyl-L-homocysteine + H+ + Phospholipid methylene fatty acid in the cytosol. S-Adenosyl-L-methionine:unsaturated-phospholipid methyltransferase, encoded by BC78_RS03945.

Selenoamino acid metabolism
- ATP + H2O + Selenide -> AMP + phosphate + Selenophosphate in the cytosol. Selenophosphate Synthase (EC 2.7.9.3), encoded by BC78_RS13870 or (WP_001315663.1 or WP_000371928.1).